Limonene and pinene degradation in an organism or community that the file does not name
Subsystem of Prokaryote_Universal (emmamglass/reconstructor), a genome-scale metabolic model of an organism or community that the file does not name. It holds 71 reactions.
The model file names no subsystems; reactions are grouped by the subsystem or pathway that their identifiers have in BiGG, VMH, KEGG or MetaCyc, so a group may be only a fragment of its pathway.

reaction | equation | compartment | EC | gene rule | PMID
rxn02772_c: Perillyl-alcohol:NAD+ oxidoreductase | NAD + Perillyl alcohol <-> NADH + H+ + Perillaldehyde | cytosol | 1.1.1.144 | - | -
rxn04234_c: Aldehyde:NAD+ oxidoreductase | H2O + NAD + Perillaldehyde <-> NADH + 2 H+ + Perillic acid | cytosol | 1.2.1.3 | - | -
rxn04235_c: perillic acid:CoA ligase (ADP-forming) | ATP + CoA + Perillic acid <-> ADP + Phosphate + Perillyl-CoA | cytosol | 6.2.1.- | - | -
rxn07101_c: perillic acid:CoA ligase (ADP-forming) | ATP + CoA + Perillic acid <-> ADP + Phosphate + Perillyl-CoA | cytosol | 6.2.1.- | - | -
rxn04236_c: perillic acid:CoA ligase (AMP-forming) | ATP + CoA + Perillic acid -> PPi + AMP + H+ + Perillyl-CoA | cytosol | 6.2.1.- | - | -
rxn07102_c: perillic acid:CoA ligase (AMP-forming) | ATP + CoA + Perillic acid -> PPi + AMP + H+ + Perillyl-CoA | cytosol | 6.2.1.- | - | -
rxn04034_c: limonene-1,2-epoxide hydrolase | Limonene-1,2-diol -> H2O + Limonene oxide | cytosol | 3.3.2.8 | - | -
rxn04237_c: 2-hydroxy-4-isopropenylcyclohexane-1-carboxyl-CoA hydro-lyase | 2-Hydroxy-4-isopropenylcyclohexane-1-carboxyl-CoA -> H2O + Perillyl-CoA | cytosol | 4.2.1.- | - | -
rxn04238_c: rxn04238 | H2O + 4-Isopropenyl-2-oxy-cyclohexanecarboxyl-CoA <-> H+ + 3-Isopropenylpimelyl-CoA | cytosol | 3.7.1.- | - | -
rxn04240_c: rxn04240 | (4R,6R)-cis-Carveol -> 2 H+ + Carvol | cytosol | - | - | -
rxn04241_c: rxn04241 | (4S,6S)-cis-Carveol -> 2 H+ + Carvol | cytosol | - | - | -
rxn04242_c: Menth-8-En-2-Ol:Nad+ Oxidoreductase | (1R,2R,4R)-Dihydrocarveol -> 2 H+ + (1R,4R)-Dihydrocarvone | cytosol | 1.1.1.296 | - | -
rxn04246_c: rxn04246 | (1R,4R)-Dihydrocarvone <-> (1S,4R)-Iso-dihydrocarvone | cytosol | - | - | -
rxn39698_c: Menth-8-En-2-Ol:Nad+ Oxidoreductase | NAD + (1S,2S,4R)-Iso-dihydrocarveol <-> NADH + H+ + (1S,4R)-Iso-dihydrocarvone | cytosol | - | - | -
rxn39700_c: Menth-8-En-2-Ol:Nad+ Oxidoreductase | NAD + (1S,2R,4R)-Neoiso-dihydrocarveol <-> NADH + H+ + (1S,4R)-Iso-dihydrocarvone | cytosol | - | - | -
rxn39704_c: Nadph:Oxygen Oxidoreductase | NADPH + O2 + H+ + (1S,4R)-Iso-dihydrocarvone -> H2O + NADP + (3S,6R)-6-Isopropenyl-3-methyl-2-oxo-oxepanone | cytosol | - | - | -
rxn39707_c: Isopropenylmethyloxepan-2-One Lactonohydrolase | H2O + (3S,6R)-6-Isopropenyl-3-methyl-2-oxo-oxepanone <-> H+ + (5R)-6-Hydroxy-5-isopropenyl-2-methylhexanoate | cytosol | - | - | -
rxn39694_c: Menth-8-En-2-Ol:Nad+ Oxidoreductase | NAD + (1R,2R,4R)-Dihydrocarveol <-> NADH + H+ + (1R,4R)-Dihydrocarvone | cytosol | - | - | -
rxn39696_c: Menth-8-En-2-Ol:Nad+ Oxidoreductase | NAD + (1R,2S,4R)-Neo-dihydrocarveol <-> NADH + H+ + (1R,4R)-Dihydrocarvone | cytosol | 1.1.1.296 | - | -
rxn39702_c: Monocyclic Monoterpene Ketone Monooxygenase | NADPH + O2 + H+ + (1R,4R)-Dihydrocarvone -> H2O + NADP + (4R,7R)-4-Isopropenyl-7-methyl-2-oxo-oxepanone | cytosol | 1.14.13.105 | - | -
rxn39706_c: Monoterpene Epsilon-Lactone Hydrolase | H2O + (4R,7R)-4-Isopropenyl-7-methyl-2-oxo-oxepanone -> H+ + (3R)-6-Hydroxy-3-isopropenyl-heptanoate | cytosol | - | - | -
rxn04260_c: rxn04260 | (3R)-6-Hydroxy-3-isopropenyl-heptanoate -> 2 H+ + (3R)-3-Isopropenyl-6-oxoheptanoate | cytosol | - | - | -
rxn04262_c: (3R)-3-isopropenyl-6-oxoheptanoate:CoA ligase (ADP-forming) | ATP + CoA + (3R)-3-Isopropenyl-6-oxoheptanoate <-> ADP + Phosphate + (3R)-3-Isopropenyl-6-oxoheptanoyl-CoA | cytosol | 6.2.1.- | - | -
rxn04373_c: (3R)-3-isopropenyl-6-oxoheptanoate:CoA ligase (AMP-forming) | ATP + CoA + (3R)-3-Isopropenyl-6-oxoheptanoate -> PPi + AMP + H+ + (3R)-3-Isopropenyl-6-oxoheptanoyl-CoA | cytosol | 6.2.1.- | - | -
rxn04243_c: Menth-8-En-2-Ol:Nad+ Oxidoreductase | (1R,2R,4S)-Iso-dihydrocarveol -> 2 H+ + (1R,4S)-Iso-dihydrocarvone | cytosol | 1.1.1.296 | - | -
rxn04239_c: Carvone reductase | (1R,4S)-Iso-dihydrocarvone -> 2 H+ + Carvol | cytosol | 1.3.99.25 | - | -
rxn04247_c: rxn04247 | (1R,4S)-Iso-dihydrocarvone <-> (1S,4S)-Dihydrocarvone | cytosol | - | - | -
rxn39699_c: Menth-8-En-2-Ol:Nad+ Oxidoreductase | NAD + (1S,2S,4S)-Dihydrocarveol <-> NADH + H+ + (1S,4S)-Dihydrocarvone | cytosol | - | - | -
rxn39701_c: Menth-8-En-2-Ol:Nad+ Oxidoreductase | NAD + (1S,2R,4S)-Neo-dihydrocarveol <-> NADH + H+ + (1S,4S)-Dihydrocarvone | cytosol | - | - | -
rxn39705_c: Nadph:Oxygen Oxidoreductase | NADPH + O2 + H+ + (1S,4S)-Dihydrocarvone -> H2O + NADP + (3S,6S)-6-Isopropenyl-3-methyl-2-oxo-oxepanone | cytosol | - | - | -
rxn39708_c: Monoterpene Epsilon-Lactone Hydrolase | H2O + (3S,6S)-6-Isopropenyl-3-methyl-2-oxo-oxepanone <-> H+ + (5S)-6-Hydroxy-5-isopropenyl-2-methylhexanoate | cytosol | - | - | -
rxn39695_c: Menth-8-En-2-Ol:Nad+ Oxidoreductase | NAD + (1R,2R,4S)-Iso-dihydrocarveol <-> NADH + H+ + (1R,4S)-Iso-dihydrocarvone | cytosol | - | - | -
rxn39697_c: Menth-8-En-2-Ol:Nad+ Oxidoreductase | NAD + (1R,2S,4S)- Neoiso-dihydrocarveol <-> NADH + H+ + (1R,4S)-Iso-dihydrocarvone | cytosol | - | - | -
rxn39703_c: Nadph:Oxygen Oxidoreductase | NADPH + O2 + H+ + (1R,4S)-Iso-dihydrocarvone -> H2O + NADP + (4S,7R)-4-Isopropenyl-7-methyl-2-oxo-oxepanone | cytosol | - | - | -
rxn14136_c: 4-isopropenyl-7-methyloxepan-2-one lactonohydrolase | H2O + (4S,7R)-4-Isopropenyl-7-methyl-2-oxo-oxepanone -> H+ + (3S)-6-Hydroxy-3-isopropenyl-heptanoate | cytosol | 3.1.1.83 | - | -
rxn04261_c: rxn04261 | (3S)-6-Hydroxy-3-isopropenyl-heptanoate -> 2 H+ + (3S)-3-Isopropenyl-6-oxoheptanoate | cytosol | - | - | -
rxn04244_c: Menth-8-En-2-Ol:Nad+ Oxidoreductase | (1R,2S,4R)-Neo-dihydrocarveol -> 2 H+ + (1R,4R)-Dihydrocarvone | cytosol | 1.1.1.296 | - | -
rxn04245_c: Menth-8-En-2-Ol:Nad+ Oxidoreductase | (1R,2S,4S)- Neoiso-dihydrocarveol -> 2 H+ + (1R,4S)-Iso-dihydrocarvone | cytosol | 1.1.1.296 | - | -
rxn04248_c: Menth-8-En-2-Ol:Nad+ Oxidoreductase | (1S,2S,4R)-Iso-dihydrocarveol -> 2 H+ + (1S,4R)-Iso-dihydrocarvone | cytosol | 1.1.1.296 | - | -
rxn04249_c: Menth-8-En-2-Ol:Nad+ Oxidoreductase | (1S,2S,4S)-Dihydrocarveol -> 2 H+ + (1S,4S)-Dihydrocarvone | cytosol | 1.1.1.296 | - | -
rxn04250_c: Menth-8-En-2-Ol:Nad+ Oxidoreductase | (1S,2R,4R)-Neoiso-dihydrocarveol -> 2 H+ + (1S,4R)-Iso-dihydrocarvone | cytosol | 1.1.1.296 | - | -
rxn04251_c: Menth-8-En-2-Ol:Nad+ Oxidoreductase | (1S,2R,4S)-Neo-dihydrocarveol -> 2 H+ + (1S,4S)-Dihydrocarvone | cytosol | 1.1.1.296 | - | -
rxn04264_c: Limonene 1,2-Monooxygenase | NADH + O2 + H+ + (+)-Limonene -> H2O + NAD + Limonene oxide | cytosol | 1.14.13.107 | - | -
rxn04265_c: (1S,2S,4R)-Menth-8-Ene-1,2-Diol:Nad+ 2-Oxidoreductase | Limonene-1,2-diol -> 2 H+ + (1S,4R)-1-Hydroxy-2-oxolimonene | cytosol | 1.1.1.297 | - | -
rxn04266_c: (1S,4R)-1-Hydroxymenth-8-En-2-One,Nadph:Oxygen Oxidoreductase | NADPH + O2 + (1S,4R)-1-Hydroxy-2-oxolimonene -> H2O + NADP + (3R)-3-Isopropenyl-6-oxoheptanoate | cytosol | 1.14.13.105 | - | -
rxn39709_c: (1S,2S,4R)-Menth-8-Ene-1,2-Diol:Nad+ 2-Oxidoreductase | NAD + Limonene-1,2-diol <-> NADH + H+ + (1S,4R)-1-Hydroxy-2-oxolimonene | cytosol | 1.1.1.297 | - | -
rxn39710_c: (1S,4R)-1-Hydroxymenth-8-En-2-One,Nadph:Oxygen Oxidoreductase | NADPH + O2 + H+ + (1S,4R)-1-Hydroxy-2-oxolimonene -> H2O + NADP + (4R)-7-Hydroxy-4-isopropenyl-7-methyl-2-oxo-oxepanone | cytosol | - | - | -
rxn16229_c: R09392 | (4R)-7-Hydroxy-4-isopropenyl-7-methyl-2-oxo-oxepanone -> H+ + (3R)-3-Isopropenyl-6-oxoheptanoate | cytosol | 1.14.13.105 | - | -
rxn04268_c: Pinocarveol dehydrogenase | Pinocarveol -> 2 H+ + Pinocarvone | cytosol | 1.1.-.- | - | -
rxn04269_c: alpha-Pinene monooxygenase | NADH + O2 + H+ + alpha-Pinene <-> H2O + NAD + alpha-Pinene-oxide | cytosol | 1.14.13.-, 1.14.13..-, 1.14.13.155 | - | -
rxn02837_c: alpha-Pinene-oxide lyase (decyclizing) | alpha-Pinene-oxide <-> cis-2-Methyl-5-isopropylhexa-2,5-dienal | cytosol | 5.5.1.10 | - | -
rxn04270_c: cis-2-Methyl-5-isopropylhexa-2,5-dienal dehydrogenase | H2O + NAD + cis-2-Methyl-5-isopropylhexa-2,5-dienal <-> NADH + 2 H+ + cis-2-Methyl-5-isopropylhexa-2,5-dienoic acid | cytosol | 1.2.1.- | - | -
rxn11668_c: cis-2-Methyl-5-isopropylhexa-2,5-dienoate-CoA ligase | ATP + CoA + cis-2-Methyl-5-isopropylhexa-2,5-dienoic acid -> PPi + AMP + H+ + cis-2-Methyl-5-isopropylhexa-2,5-dienoyl-CoA | cytosol | 6.2.1.- | - | -
rxn04274_c: cis-2-Methyl-5-isopropylhexa-2,5-dienoyl-CoA hydro-lyase | H2O + cis-2-Methyl-5-isopropylhexa-2,5-dienoyl-CoA <-> 3-Hydroxy-2,6-dimethyl-5-methylene-heptanoyl-CoA | cytosol | 4.2.1.17 | - | -
rxn04275_c: trans-2-Methyl-5-isopropylhexa-2,5-dienoyl-CoA hydro-lyase | H2O + trans-2-Methyl-5-isopropylhexa-2,5-dienoyl-CoA <-> 3-Hydroxy-2,6-dimethyl-5-methylene-heptanoyl-CoA | cytosol | 4.2.1.17 | - | -
rxn04276_c: 3-Hydroxy-2,6-dimethyl-5-methylene-heptanoyl-CoA dehydrogenase | NAD + 3-Hydroxy-2,6-dimethyl-5-methylene-heptanoyl-CoA <-> NADH + H+ + 2,6-Dimethyl-5-methylene-3-oxo-heptanoyl-CoA | cytosol | 1.1.-.- | - | -
rxn04277_c: 2,6-Dimethyl-5-methylene-3-oxo-heptanoyl-CoA C-acetyltransferase | CoA + 2,6-Dimethyl-5-methylene-3-oxo-heptanoyl-CoA <-> Propionyl-CoA + 3-Isopropylbut-3-enoyl-CoA | cytosol | 2.3.1.- | - | -
rxn04278_c: 3-Isopropylbut-3-enoyl-CoA thioesterase | H2O + 3-Isopropylbut-3-enoyl-CoA -> CoA + H+ + 3-Isopropylbut-3-enoic acid | cytosol | 3.1.2.- | - | -
rxn15612_c: alpha-Pinene monooxygenase | NADH + O2 + H+ + (+)-alpha-Pinene <-> H2O + NAD + alpha-Pinene-oxide | cytosol | 1.14.13.- | - | -
rxn15613_c: alpha-Pinene monooxygenase | NADH + O2 + H+ + alpha-Pinene <-> H2O + NAD + alpha-Pinene-oxide | cytosol | 1.14.13.-, 1.14.13..-, 1.14.13.155 | - | -
rxn39713_c: Alpha-Pinene Monooxygenase | NADH + O2 + H+ + (+-)-2-pinene <-> H2O + NAD + alpha-Pinene-oxide | cytosol | - | - | -
rxn04271_c: trans-2-Methyl-5-isopropylhexa-2,5-dienal dehydrogenase | H2O + NAD + trans-2-Methyl-5-isopropylhexa-2,5-dienal <-> NADH + 2 H+ + trans-2-Methyl-5-isopropylhexa-2,5-dienoic acid | cytosol | 1.2.1.- | - | -
rxn11669_c: trans-2-Methyl-5-isopropylhexa-2,5-dienoate-CoA ligase | ATP + CoA + trans-2-Methyl-5-isopropylhexa-2,5-dienoic acid -> PPi + AMP + H+ + trans-2-Methyl-5-isopropylhexa-2,5-dienoyl-CoA | cytosol | 6.2.1.- | - | -
rxn16222_c: (S)-limonene,NADH:oxygen oxidoreductase | NADH + O2 + H+ + Limonene -> H2O + NAD + (4S)-Limonene-1,2-epoxide | cytosol | 1.14.13.107 | - | -
rxn16224_c: limonene-1,2-epoxide hydrolase | (1R,2R,4S)-1-methyl-4-(prop-1-en-2-yl)cyclohexane-1,2-diol -> H2O + (4S)-Limonene-1,2-epoxide | cytosol | 3.3.2.8 | - | -
rxn16225_c: (1R,2R,4S)-menth-8-ene-1,2-diol:NAD+ 2-oxidoreductase | NAD + (1R,2R,4S)-1-methyl-4-(prop-1-en-2-yl)cyclohexane-1,2-diol <-> NADH + H+ + (1R,4S)-1-Hydroxy-2-oxolimonene | cytosol | 1.1.1.297 | - | -
rxn16227_c: (1R,4S)-1-hydroxymenth-8-en-2-one,NADPH:oxygen oxidoreductase | NADPH + O2 + H+ + (1R,4S)-1-Hydroxy-2-oxolimonene -> H2O + NADP + (3S,6S)-3-isopropenyl-4-hydroxy-hexano-6-lactone | cytosol | 1.14.13.105 | - | -
rxn16228_c: R09391 | (3S,6S)-3-isopropenyl-4-hydroxy-hexano-6-lactone -> H+ + (3S)-3-Isopropenyl-6-oxoheptanoate | cytosol | 1.14.13.105 | - | -
rxn16226_c: (S)-limonene,NADPH:oxygen oxidoreductase | NADPH + O2 + H+ + Limonene -> H2O + NADP + (4S)-Limonene-1,2-epoxide | cytosol | 1.14.13.107 | - | -
rxn16230_c: limonene,NADPH:oxygen oxidoreductase | NADPH + O2 + H+ + (+)-Limonene -> H2O + NADP + Limonene oxide | cytosol | 1.14.13.107 | - | -
rxn39693_c | (4S,6S)-cis-Carveol -> 2 H+ + (+)-(4S)-carvone | cytosol | - | - | -